Escherichia coli K12 SEED model (ModelSEED/ProjectNotebooks): Valine, leucine and isoleucine degradation
Organism: Escherichia coli K-12
5 reactions and 3 genes.
The model file names no subsystems; reactions are grouped by the subsystem or pathway that their identifiers have in BiGG, VMH, KEGG or MetaCyc, so a group may be only a fragment of its pathway.

1. (R)-2-Methyl-3-oxopropanoyl-CoA CoA-carbonylmutase, EC 5.4.99.2
   Succinyl-CoA -> (R)-2-Methyl-3-oxopropanoyl-CoA_C25H36N7O19P3S  (cytosol)
   Genes: peg.2868

2. (R)-2-Methyl-3-oxopropanoyl-CoA 2-epimerase, EC 5.1.99.1
   (R)-2-Methyl-3-oxopropanoyl-CoA_C25H36N7O19P3S <-> (S)-2-Methyl-3-oxopropanoyl-CoA_C25H36N7O19P3S  (cytosol)
   Genes: unknown gene

3. L-Isoleucine:2-oxoglutarate aminotransferase, EC 2.6.1.42
   2-Oxoglutarate + L-Isoleucine <-> L-Glutamate + 3MOP  (cytosol)
   Genes: peg.3700

4. L-Leucine:2-oxoglutarate aminotransferase, EC 2.6.1.6
   L-Glutamate + 4MOP -> 2-Oxoglutarate + L-Leucine  (cytosol)
   Genes: (peg.3700) or (peg.3964)

5. L-Valine:2-oxoglutarate aminotransferase, EC 2.6.1.6
   2-Oxoglutarate + L-Valine <-> L-Glutamate + 3-Methyl-2-oxobutanoate  (cytosol)
   Genes: peg.3700